Biosynthesis of nucleotide sugars - Hoyosella subflava
KEGG pathway asd01250
Organism: Hoyosella subflava (Prokaryotes > Bacteria > Actinomycetota > Hoyosella)
The steps and any description are KEGG's general ones. This genome's genes are matched to them by orthology.
Class: Pathway map

## UDP-MurNAc biosynthesis, Fru-6P => UDP-MurNAc (module M00995, complete in this genome)
1) D-Fructose 6-phosphate => D-Glucosamine 6-phosphate. L-Glutamine + D-Fructose 6-phosphate <=> L-Glutamate + D-Glucosamine 6-phosphate (R00768, EC 2.6.1.16). Catalysed by glutamine---fructose-6-phosphate transaminase (isomerizing): glmS (AS9A_4046).
2) D-Glucosamine 6-phosphate => alpha-D-Glucosamine 1-phosphate. alpha-D-Glucosamine 1-phosphate <=> D-Glucosamine 6-phosphate (R02060, EC 5.4.2.10). Catalysed by phosphoglucosamine mutase: glmM (AS9A_4049).
3) alpha-D-Glucosamine 1-phosphate => N-Acetyl-alpha-D-glucosamine 1-phosphate. Acetyl-CoA + alpha-D-Glucosamine 1-phosphate <=> CoA + N-Acetyl-alpha-D-glucosamine 1-phosphate (R05332, EC 2.3.1.157). Catalysed by bifunctional UDP-N-acetylglucosamine pyrophosphorylase / glucosamine-1-phosphate N-acetyltransferase: glmU (AS9A_3484).
4) N-Acetyl-alpha-D-glucosamine 1-phosphate => UDP-N-acetyl-alpha-D-glucosamine. UTP + N-Acetyl-alpha-D-glucosamine 1-phosphate <=> Diphosphate + UDP-N-acetyl-alpha-D-glucosamine (R00416, EC 2.7.7.23). Catalysed by bifunctional UDP-N-acetylglucosamine pyrophosphorylase / glucosamine-1-phosphate N-acetyltransferase: glmU.
5) UDP-N-acetyl-alpha-D-glucosamine => UDP-N-acetyl-3-(1-carboxyvinyl)-D-glucosamine. Phosphoenolpyruvate + UDP-N-acetyl-alpha-D-glucosamine <=> UDP-N-acetyl-3-(1-carboxyvinyl)-D-glucosamine + Orthophosphate (R00660, EC 2.5.1.7). Catalysed by UDP-N-acetylglucosamine 1-carboxyvinyltransferase: murA (AS9A_3247).
6) UDP-N-acetyl-3-(1-carboxyvinyl)-D-glucosamine => UDP-N-acetylmuramate. UDP-N-acetylmuramate + NAD+ <=> UDP-N-acetyl-3-(1-carboxyvinyl)-D-glucosamine + NADH + H+ (R03191, EC 1.3.1.98). Catalysed by UDP-N-acetylmuramate dehydrogenase: murB (AS9A_0620). Alternatively: UDP-N-acetylmuramate + NADP+ <=> UDP-N-acetyl-3-(1-carboxyvinyl)-D-glucosamine + NADPH + H+ (R03192, EC 1.3.1.98). Catalysed by UDP-N-acetylmuramate dehydrogenase: murB.

## UDP-Glc biosynthesis, Glc => UDP-Glc (module M00549, complete in this genome)
1) alpha-D-Glucose => alpha-D-Glucose 6-phosphate. ATP + alpha-D-Glucose <=> ADP + alpha-D-Glucose 6-phosphate (R01786, EC 2.7.1.2). Catalysed by glucokinase: AS9A_3690; glucokinase: AS9A_1297. Alternatively: Polyphosphate + alpha-D-Glucose <=> Polyphosphate + alpha-D-Glucose 6-phosphate (R02189, EC 2.7.1.63). Catalysed by polyphosphate glucokinase: AS9A_1765.
2) alpha-D-Glucose 6-phosphate => D-Glucose 1-phosphate. D-Glucose 1-phosphate <=> alpha-D-Glucose 6-phosphate (R00959, EC 5.4.2.2). Catalysed by phosphoglucomutase: pgmA (AS9A_1339).
3) D-Glucose 1-phosphate => UDP-glucose. UTP + D-Glucose 1-phosphate <=> Diphosphate + UDP-glucose (R00289, EC 2.7.7.9). Catalysed by UTP--glucose-1-phosphate uridylyltransferase: galU2 (AS9A_3557).

## dTDP-L-Rha biosynthesis, Glc-1P => dTDP-L-Rha (module M00793, complete in this genome)
1) D-Glucose 1-phosphate => dTDP-glucose. dTTP + D-Glucose 1-phosphate <=> Diphosphate + dTDP-glucose (R02328, EC 2.7.7.24). Catalysed by glucose-1-phosphate thymidylyltransferase: rmlA (AS9A_0124).
2) dTDP-glucose => dTDP-4-oxo-6-deoxy-D-glucose. dTDP-glucose <=> dTDP-4-oxo-6-deoxy-D-glucose + H2O (R06513, EC 4.2.1.46). Catalysed by dTDP-glucose 4,6-dehydratase: AS9A_0132.
3) dTDP-4-oxo-6-deoxy-D-glucose <=> dTDP-4-dehydro-beta-L-rhamnose (R06514, EC 5.1.3.13). Catalysed by dTDP-4-dehydrorhamnose 3,5-epimerase: rmlC (AS9A_0123).
4) dTDP-4-dehydro-beta-L-rhamnose => dTDP-L-rhamnose. dTDP-L-rhamnose + NADP+ <=> dTDP-4-dehydro-beta-L-rhamnose + NADPH + H+ (R02777, EC 1.1.1.133). Catalysed by dTDP-4-dehydrorhamnose reductase: rmlD (AS9A_3815).

## GDP-Man biosynthesis, Fru-6P => GDP-Man (module M01000, complete in this genome)
1) D-Fructose 6-phosphate <=> D-Mannose 6-phosphate. D-Mannose 6-phosphate <=> D-Fructose 6-phosphate (R00772, EC 5.3.1.8). Catalysed by mannose-6-phosphate isomerase: AS9A_3800.
2) D-Mannose 6-phosphate <=> D-Mannose 1-phosphate (R01818, EC 5.4.2.8). Catalysed by phosphomannomutase: manB (AS9A_3802), AS9A_3862.
3) D-Mannose 1-phosphate => GDP-mannose. GTP + D-Mannose 1-phosphate <=> Diphosphate + GDP-mannose (R00885, EC 2.7.7.13). Catalysed by mannose-1-phosphate guanylyltransferase: AS9A_3813.

## UDP-Galf biosynthesis, UDP-Glc => UDP-Galf (module M01004, complete in this genome)
1) UDP-glucose <=> UDP-alpha-D-galactose (R00291, EC 5.1.3.2). Catalysed by UDP-glucose 4-epimerase: AS9A_0637, AS9A_1752.
2) UDP-alpha-D-galactose <=> UDP-alpha-D-galactofuranose (R00505, EC 5.4.99.9). Catalysed by UDP-galactopyranose mutase: glf (AS9A_0098).

## Further reactions
  UDP-glucose => UDP-glucuronate. UDP-glucose + H2O + 2 NAD+ <=> UDP-glucuronate + 2 NADH + 2 H+ (R00286, EC 1.1.1.22). Catalysed by UDPglucose 6-dehydrogenase: AS9A_4097.
  D-Glucose 1-phosphate => ADP-glucose. ATP + D-Glucose 1-phosphate <=> Diphosphate + ADP-glucose (R00948, EC 2.7.7.27). Catalysed by glucose-1-phosphate adenylyltransferase: AS9A_1338, glgC (AS9A_3346).
  alpha-D-Glucose 6-phosphate <=> D-Fructose 6-phosphate (R13199, EC 5.3.1.9). Catalysed by glucose-6-phosphate isomerase: AS9A_3588.
  UDP-L-arabinose <=> UDP-L-arabinofuranose (R09009, EC 5.4.99.9). Catalysed by UDP-galactopyranose mutase: glf.
  D-Fructose => D-Fructose 6-phosphate. ATP + D-Fructose <=> ADP + D-Fructose 6-phosphate (R00760, EC 2.7.1.4). Catalysed by fructokinase: AS9A_2636.

## Modules complete in this genome
  UDP-Glc biosynthesis, Glc => UDP-Glc (M00549)
  dTDP-L-Rha biosynthesis, Glc-1P => dTDP-L-Rha (M00793)
  UDP-GlcNAc biosynthesis, prokaryotes, Fru-6P => UDP-GlcNAc (M00909)
  UDP-MurNAc biosynthesis, Fru-6P => UDP-MurNAc (M00995)
  UDP-Galf biosynthesis, UDP-Glc => UDP-Galf (M01004)
  GDP-Man biosynthesis, Fru-6P => GDP-Man (M01000)
